Path2Models BMID000000142242: Porphyrin and chlorophyll metabolism
Organism: Streptococcus pneumoniae serotype 1 (strain INV104)
4 reactions and 3 genes.
The model assigns no subsystems; reactions are grouped by the KEGG pathway of their KEGG reaction, so a group may be only a fragment of its pathway. Arrows are two-way because the pipeline did not curate directions.

1. protoheme ferro-lyase (protoporphyrin-forming), EC 4.99.1.1
   2 H(+) + heme b ⇌ Fe(2+) + Protoporphyrin  (intracellular)
   Genes: INV104_08740

2. L-glutamate:tRNA(Glu) ligase (AMP-forming), EC 6.1.1.17, 6.1.1.24
   ATP + L-glutamate + tRNA(Glu) ⇌ diphosphate(3-) + AMP + L-glutamyl-tRNA(Glu)  (intracellular)
   Genes: INV104_17840

3. coproporphyrinogen-III:S-adenosyl-L-methionine oxidoreductase(decarboxylating), EC 1.3.99.22
   2 CO(2) + 2 5'-deoxyadenosine + protoporphyrinogen(2-) + 2 L-methionine zwitterion ⇌ 2 S-adenosyl-L-methionine + coproporphyrinogen III(4-)  (intracellular)
   Genes: INV104_12020

4. Coproporphyrinogen:oxygen oxidoreductase(decarboxylating), EC 1.3.3.3
   2 H(+) + dioxygen + coproporphyrinogen III(4-) ⇌ 2 CO(2) + 2 H2O + protoporphyrinogen(2-)  (intracellular)
   Genes: INV104_12020

Genes: INV104_12020, INV104_08740, INV104_17840